BiGGr 562_46743, a genome-scale metabolic model of Escherichia coli (genome 562.46743): subsystems with one or two reactions
The model file names no subsystems; reactions are grouped by the subsystem or pathway that their identifiers have in BiGG, VMH, KEGG or MetaCyc, so a group may be only a fragment of its pathway.

Inorganic polyphosphates metabolism
- H2O + diphosphate(3-) => hydron + 2 phosphate in the cytosol. inorganic diphosphatase, encoded by CICGLJBL_01092 or CICGLJBL_01338 or CICGLJBL_04831.

Vitamins & Cofactor Biosynthesis
- (S)-malate(2-) + NAD(1-) <=> hydron + NADH(2-) + oxaloacetate(2-) in the cytosol. malate dehydrogenase (EC 1.1.1.299, 1.1.1.37), encoded by CICGLJBL_00583.

Nicotinate and nicotinamide metabolism
- H2O + NAD(1-) => adenosine 5'-monophosphate(2-) + 2 hydron + NMN(-) in the cytosol. NAD diphosphatase (EC 3.6.1.22, 3.6.1.9), encoded by CICGLJBL_05073 or CICGLJBL_01421.

Cell Wall/Membrane/Envelope Metabolism
- phosphonatoenolpyruvate + UDP-N-acetyl-alpha-D-glucosamine(2-) => phosphate + UDP-N-acetyl-3-O-(1-carboxylatovinyl)-alpha-D-glucosamine(3-) in the cytosol. UDP-N-acetylglucosamine 1-carboxyvinyltransferase, encoded by CICGLJBL_00624.

Folate biosynthesis
- 2-amino-6-(hydroxymethyl)-7,8-dihydropteridin-4-ol + ATP(4-) => (2-amino-4-hydroxy-7,8-dihydropteridin-6-yl)methyl diphosphate(3-) + adenosine 5'-monophosphate(2-) + hydron in the cytosol. 6-hydroxymethyl-dihydropterin pyrophosphokinase, encoded by CICGLJBL_04534.

Nucleotides and nucleic acids
- 2 H2O + dioxygen + 7H-purine-2,6,8-triol => 1-(5-hydroxy-2-oxo-2,3-dihydroimidazol-4-yl)urea + CO2 + hydrogen peroxide in the cytosol. uricase (EC 1.7.3.3), no gene assigned.

Carbohydrate Metabolism
- ATP(4-) + D-tagatopyranose 1-phosphate(2-) => ADP(3-) + hydron + D-tagatofuranose 1,6-bisphosphate(4-) in the cytosol. Phosphofructokinase, encoded by CICGLJBL_05161.

Pyrimidine metabolism
- L-aspartate(1-) + carbamoyl phosphate(2-) => N-carbamoyl-L-aspartate(2-) + hydron + phosphate in the cytosol. aspartate carbamoyltransferase (EC 2.1.3.2), encoded by (CICGLJBL_04814 and CICGLJBL_04813) or CICGLJBL_04813.

Amino Acid Metabolism
- H2O + O-phosphonato-L-homoserine(2-) => phosphate + L-threonine zwitterion in the cytosol. threonine synthase, encoded by CICGLJBL_04671.
- H2O + L-histidinol phosphate(1-) => L-histidinol(1+) + phosphate in the cytosol. histidinol-phosphatase, encoded by CICGLJBL_01887.

Glycine, serine and threonine metabolism
- betaine aldehyde + H2O + NAD(1-) => glycine betaine + 2 hydron + NADH(2-) in the cytosol. betaine-aldehyde dehydrogenase (EC 1.2.1.8), encoded by CICGLJBL_04322.

Alternate Carbon and Nitrogen source, Amines and Polyamines Metabolism
- betaine aldehyde + H2O + NADP(3-) => glycine betaine + 2 hydron + NADPH(4-) in the cytosol. betaine-aldehyde dehydrogenase (EC 1.2.1.8), encoded by CICGLJBL_04322.

Galactose metabolism
- H2O + melibiose => alpha-D-galactose + D-glucopyranose in the cytosol. a-galactosidase (melibiose) (EC 3.2.1.20, 3.2.1.22), encoded by CICGLJBL_04939.

Amino acids and related molecules
- H2O + 1-(5-phosphonato-beta-D-ribosyl)-5'-AMP(4-) => 1-(5-phospho-beta-D-ribosyl)-5-[(5-phospho-beta-D-ribosylamino)methylideneamino]imidazole-4-carboxamide(4-) in the cytosol. phosphoribosyl-AMP cyclohydrolase (EC 3.5.4.19), encoded by CICGLJBL_01883.

ROS Detoxification
- 2 hydrogen peroxide => 2 H2O + dioxygen in the cytosol. catalase (EC 1.11.1.21, 1.11.1.6), encoded by CICGLJBL_02270 or CICGLJBL_05129.

Other Amino Acid Metabolism
- choline + NAD(1-) => betaine aldehyde + hydron + NADH(2-) in the cytosol. choline dehydrogenase (EC 1.1.1, 1.1.1.1), encoded by CICGLJBL_04323.

Carbohydrates and related molecules
- ATP(4-) + D-gluconate => 6-phosphonatooxy-D-gluconate + ADP(3-) + hydron in the cytosol. gluconokinase (EC 2.7.1.12), encoded by CICGLJBL_00397.
- 2-hydroxy-3-oxopropanoate + hydron + NADH(2-) <=> D-glycerate + NAD(1-) in the cytosol. tartronate semialdehyde reductase (EC 1.1.1, 1.1.1.60), encoded by CICGLJBL_04109 or CICGLJBL_00694.

Alternate Carbon
- trans-aconitate(3-) + (S)-S-adenosyl-L-methionine => (2E)-3-(methoxycarbonyl)pent-2-enedioate(2-) + S-adenosyl-L-homocysteine zwitterion in the cytosol. Trans-aconitate methyltransferase (EC 2.1.1.144), encoded by CICGLJBL_02748.
- trans-aconitate(3-) <=> cis-aconitate(3-) in the cytosol. aconitate isomerase (spontaneous) (EC 5.3.3.7), spontaneous (no gene).

Biomass and maintenance functions
- ATP(4-) + H2O => ADP(3-) + hydron + phosphate in the cytosol. ATP maintenance requirement (EC 3.6.1.15, 3.6.1.3, 3.6.1.5), no gene assigned.

Glutathione metabolism
- 2 glutathionate(1-) + hydrogen peroxide => glutathione disulfide(2-) + 2 H2O in the cytosol. glutathione peridoxase (EC 1.11.1.9), encoded by CICGLJBL_02291.

Vitamin B6 metabolism
- NADP(3-) + pyridoxine => hydron + NADPH(4-) + pyridoxal in the cytosol. Pyridoxine:NADP+4-oxidoreductase (EC 1.1.1.65), encoded by CICGLJBL_02866.

Benzoate degradation
- coenzyme A(4-) + 3-oxoadipyl-CoA(5-) => acetyl-CoA(4-) + succinyl-CoA(5-) in the cytosol. 3-oxoadipyl-CoA thiolase (EC 2.3.1.16, 2.3.1.174), encoded by GAP.